Cardiolipin Biosynthesis CL(8:0/i-20:0/i-24:0/i-24:0) (SMP0475648)

Organism: Homo sapiens
Category: Metabolite Pathway / Metabolic

Description:
Cardiolipin (CL) is an important component of the inner mitochondrial membrane where it constitutes about 20% of the total lipid composition. It is essential for the optimal function of numerous enzymes that are involved in mitochondrial energy metabolism (Wikipedia). Cardiolipin biosynthesis occurs mainly in the mitochondria, but there also exists an alternative synthesis route for CDP-diacylglycerol that takes place in the endoplasmic reticulum. This second route may supplement this pathway. All membrane-localized enzymes are coloured dark green in the image. First, dihydroxyacetone phosphate (or glycerone phosphate) from glycolysis is used by the cytosolic enzyme glycerol-3-phosphate dehydrogenase [NAD(+)] to synthesize sn-glycerol 3-phosphate. Second, the mitochondrial outer membrane enzyme glycerol-3-phosphate acyltransferase esterifies an acyl-group to the sn-1 position of sn-glycerol 3-phosphate to form 1-acyl-sn-glycerol 3-phosphate (lysophosphatidic acid or LPA). Third, the enzyme 1-acyl-sn-glycerol-3-phosphate acyltransferase converts LPA into phosphatidic acid (PA or 1,2-diacyl-sn-glycerol 3-phosphate) by esterifying an acyl-group to the sn-2 position of the glycerol backbone. PA is then transferred to the inner mitochondrial membrane to continue cardiolipin synthesis. Fourth, magnesium-dependent phosphatidate cytidylyltransferase catalyzes the conversion of PA into CDP-diacylglycerol. Fifth, CDP-diacylglycerol--glycerol-3-phosphate 3-phosphatidyltransferase synthesizes phosphatidylglycerophosphate (PGP). Sixth, phosphatidylglycerophosphatase and protein-tyrosine phosphatase dephosphorylates PGP to form phosphatidylglycerol (PG). Last, cardiolipin synthase catalyzes the synthesis of cardiolipin by transferring a phosphatidyl group from a second CDP-diacylglycerol to PG. It requires a divalent metal cation cofactor.

Reactions among these elements:
1. Dihydroxyacetone phosphate + NADH => Glycerol 3-phosphate + NAD; enzyme: Glycerol-3-phosphate dehydrogenase [NAD(+)], cytoplasmic (GPD1)
2. Octanoyl-CoA + Glycerol 3-phosphate => Coenzyme A + LysoPA(8:0/0:0); enzyme: Glycerol-3-phosphate acyltransferase (GPAM)
3. LysoPA(8:0/0:0) + Isoeicosanoyl-CoA => Coenzyme A + PA(8:0/i-20:0); enzyme: 1-Acyl-sn-glycerol-3-phosphate acyltransferase epsilon

Proteins:
Glycerol-3-phosphate dehydrogenase [NAD(+)], cytoplasmic (GPD1, P21695); 1-Acyl-sn-glycerol-3-phosphate acyltransferase epsilon (AGPAT5, Q9NUQ2); Phosphatidate cytidylyltransferase 2 (CDS2, O95674); CDP-diacylglycerol--glycerol-3-phosphate 3-phosphatidyltransferase, mitochondrial (PGS1, Q32NB8); Phosphatidylglycerophosphatase and protein-tyrosine phosphatase 1 (PTPMT1, Q8WUK0); Cardiolipin synthase (CRLS1, Q9UJA2); Glycerol-3-phosphate acyltransferase

Genes in the diagram:
GPAM

Metabolites:
CDP-DG(i-24:0/i-24:0); Coenzyme A; Cytidine monophosphate; Cytidine triphosphate; Dihydroxyacetone phosphate; Glycerol 3-phosphate; Hydrogen Ion; Isoeicosanoyl-CoA; LysoPA(8:0/0:0); NAD; NADH; Octanoyl-CoA; PA(8:0/i-20:0); PG(16:0/16:0); Phosphate; Pyrophosphate; Water

References:
PMID 16678169, PMID 21173190, PMID 22409430, PMID 24549054, PMID 7772607, PMID 14702039, PMID 17974005